Pathway: Alanine, aspartate and glutamate metabolism - Enterobacter sp. YSU
KEGG pathway enty00250
Organism: Enterobacter sp. YSU (Prokaryotes > Bacteria > Enterobacteria > Enterobacter)
Derived from the reference map by orthology, which does not show that the pathway is active here.
Only part of this genome's gene assignments is listed here.
Class: Metabolism > Amino acid metabolism

## Reactions
* Succinate semialdehyde => Succinate. Succinate semialdehyde + NAD+ + H2O <=> Succinate + NADH + H+ (R00713, EC 1.2.1.16, 1.2.1.24). Catalysed by succinate-semialdehyde dehydrogenase: sad (H2Z33_19810).
* Succinate semialdehyde => Succinate. Succinate semialdehyde + NADP+ + H2O <=> Succinate + NADPH + H+ (R00714, EC 1.2.1.16). Catalysed by succinate-semialdehyde dehydrogenase: sad.
* L-Glutamate <=> Ammonia + 2-Oxoglutarate. L-Glutamate + NADP+ + H2O <=> 2-Oxoglutarate + Ammonia + NADPH + H+ (R00248, EC 1.4.1.13, 1.4.1.4). Catalysed by glutamate dehydrogenase (NADP+): gdhA (H2Z33_21855); glutamate synthase (NADPH) large chain: gltB (H2Z33_10795); glutamate synthase (NADPH) small chain: gltD (H2Z33_10790).
* L-Glutamine + 2-Oxoglutarate => L-Glutamate. 2 L-Glutamate + NADP+ <=> L-Glutamine + 2-Oxoglutarate + NADPH + H+ (R00114, EC 1.4.1.13). Catalysed by glutamate synthase (NADPH) large chain: gltB; glutamate synthase (NADPH) small chain: gltD.
* L-Glutamate => L-Glutamine. ATP + L-Glutamate + Ammonia <=> ADP + Orthophosphate + L-Glutamine (R00253, EC 6.3.1.2). Catalysed by glutamine synthetase: glnA (H2Z33_08110).
* L-Glutamine => Ammonia + L-Glutamate. L-Glutamine + H2O <=> L-Glutamate + Ammonia (R00256, EC 3.5.1.2, 6.3.5.5). Catalysed by glutaminase: glsB (H2Z33_19800); carbamoyl-phosphate synthase large subunit: carB (H2Z33_04530); carbamoyl-phosphate synthase small subunit: carA (H2Z33_04535).
* L-Glutamine => Carbamoyl phosphate. 2 ATP + L-Glutamine + HCO3- + H2O <=> 2 ADP + Orthophosphate + L-Glutamate + Carbamoyl phosphate (R00575, EC 6.3.5.5). Catalysed by carbamoyl-phosphate synthase large subunit: carB; carbamoyl-phosphate synthase small subunit: carA.
* L-Glutamine => D-Glucosamine 6-phosphate. L-Glutamine + D-Fructose 6-phosphate <=> L-Glutamate + D-Glucosamine 6-phosphate (R00768, EC 2.6.1.16). Catalysed by glutamine---fructose-6-phosphate transaminase (isomerizing): glmS (H2Z33_07905).
* L-Glutamine => 5-Phosphoribosylamine. 5-Phosphoribosylamine + Diphosphate + L-Glutamate <=> L-Glutamine + 5-Phospho-alpha-D-ribose 1-diphosphate + H2O (R01072, EC 2.4.2.14). Catalysed by amidophosphoribosyltransferase: purF (H2Z33_15620).
* (S)-1-Pyrroline-5-carboxylate <=> L-Glutamate. (S)-1-Pyrroline-5-carboxylate + NAD+ + 2 H2O <=> L-Glutamate + NADH + H+ (R00707, EC 1.2.1.88). Catalysed by RHH-type transcriptional regulator, proline utilization regulon repressor / proline dehydrogenase / delta 1-pyrroline-5-carboxylate dehydrogenase: putA (H2Z33_22625).
* (S)-1-Pyrroline-5-carboxylate <=> L-Glutamate. (S)-1-Pyrroline-5-carboxylate + NADP+ + 2 H2O <=> L-Glutamate + NADPH + H+ (R00708, EC 1.2.1.88). Catalysed by RHH-type transcriptional regulator, proline utilization regulon repressor / proline dehydrogenase / delta 1-pyrroline-5-carboxylate dehydrogenase: putA.
* L-Alanine <=> Pyruvate. L-Alanine + 2-Oxoglutarate <=> Pyruvate + L-Glutamate (R00258, EC 2.6.1.2). Catalysed by alanine-synthesizing transaminase: alaA (H2Z33_15755).
* L-Aspartate => Oxaloacetate. L-Aspartate + H2O + Oxygen <=> Oxaloacetate + Ammonia + Hydrogen peroxide (R00357, EC 1.4.3.16). Catalysed by L-aspartate oxidase: nadB (H2Z33_14670).
* L-Aspartate => L-Asparagine. ATP + L-Aspartate + Ammonia <=> AMP + Diphosphate + L-Asparagine (R00483, EC 6.3.1.1). Catalysed by aspartate--ammonia ligase: asnA (H2Z33_07980).
* L-Asparagine => L-Aspartate. L-Asparagine + H2O <=> L-Aspartate + Ammonia (R00485, EC 3.5.1.1). Catalysed by L-asparaginase: ansA (H2Z33_21880); L-asparaginase / beta-aspartyl-peptidase: iaaA (H2Z33_00420).
* L-Aspartate => Fumarate. L-Aspartate <=> Fumarate + Ammonia (R00490, EC 4.3.1.1). Catalysed by aspartate ammonia-lyase: aspA (H2Z33_06035).
* L-Aspartate <=> L-Asparagine. ATP + L-Aspartate + L-Glutamine + H2O <=> AMP + Diphosphate + L-Asparagine + L-Glutamate (R00578, EC 6.3.5.4). Catalysed by asparagine synthase (glutamine-hydrolysing): asnB (H2Z33_01420).
* N6-(1,2-Dicarboxyethyl)-AMP => Fumarate. N6-(1,2-Dicarboxyethyl)-AMP <=> Fumarate + AMP (R01083, EC 4.3.2.2). Catalysed by adenylosuccinate lyase: purB (H2Z33_22065).
* L-Aspartate => N-Carbamoyl-L-aspartate. Carbamoyl phosphate + L-Aspartate <=> Orthophosphate + N-Carbamoyl-L-aspartate (R01397, EC 2.1.3.2). Catalysed by aspartate carbamoyltransferase catalytic subunit: pyrB (H2Z33_05415); aspartate carbamoyltransferase regulatory subunit: pyrI (H2Z33_05420).
* L-Aspartate => N-(L-Arginino)succinate. ATP + L-Citrulline + L-Aspartate <=> AMP + Diphosphate + N-(L-Arginino)succinate (R01954, EC 6.3.4.5). Catalysed by argininosuccinate synthase: argG (H2Z33_11040).
* N-(L-Arginino)succinate => Fumarate. N-(L-Arginino)succinate <=> Fumarate + L-Arginine (R01086, EC 4.3.2.1). Catalysed by argininosuccinate lyase: argH (H2Z33_08520).
